Path2Models BMID000000141067: Galactose metabolism
Organism: Actinoplanes missouriensis (strain ATCC 14538 / DSM 43046 / CBS 188.64 / JCM 3121 / NCIMB 12654 / NBRC 102363 / 431)
22 reactions and 24 genes.
The model assigns no subsystems; reactions are grouped by the KEGG pathway of their KEGG reaction, so a group may be only a fragment of its pathway. Arrows are two-way because the pipeline did not curate directions.

reaction | equation | compartment | EC | gene rule | PMID
alpha-D-Glucose 1-phosphate 1,6-phosphomutase | alpha-D-glucose 6-phosphate(2-) ⇌ alpha-D-glucose 1-phosphate(2-) | intracellular | 5.4.2.10, 5.4.2.2, 5.4.2.5, 5.4.2.6, 5.4.2.8 | AMIS_48200 | -
UTP:alpha-D-glucose-1-phosphate uridylyltransferase | H(+) + diphosphate(3-) + UDP-D-glucose(2-) ⇌ H(+) + UTP (3-) + alpha-D-glucose 1-phosphate(2-) | intracellular | 2.7.7.9 | AMIS_75310 | -
UDP-glucose:alpha-D-galactose-1-phosphate uridylyltransferase | alpha-D-galactose 1-phosphate(2-) + UDP-D-glucose(2-) ⇌ alpha-D-glucose 1-phosphate(2-) + UDP-alpha-D-galactose | intracellular | 2.7.7.12 | AMIS_7260 | -
UDP-glucose 4-epimerase | UDP-D-glucose(2-) ⇌ UDP-alpha-D-galactose | intracellular | 5.1.3.2 | AMIS_4830 or AMIS_74920 or AMIS_75900 | -
UTP:alpha-D-galactose-1-phosphate uridylyltransferase | H(+) + diphosphate(3-) + UDP-alpha-D-galactose ⇌ H(+) + UTP (3-) + alpha-D-galactose 1-phosphate(2-) | intracellular | 2.7.7.10 | AMIS_7260 | -
ATP:D-galactose 1-phosphotransferase | H(+) + alpha-D-galactose 1-phosphate(2-) + ADP ⇌ ATP + D-galactopyranose | intracellular | 2.7.1.6 | AMIS_74930 | -
R03634 | raffinose + D-galactopyranose ⇌ stachyose + H2O | intracellular | 3.2.1.22 | AMIS_28310 or AMIS_29900 or AMIS_64830 | -
R05549 | melibiose + D-galactopyranose ⇌ manninotriose + H2O | intracellular | 3.2.1.22 | AMIS_28310 or AMIS_29900 or AMIS_64830 | -
Raffinose galactohydrolase | H2O + raffinose ⇌ sucrose + D-galactopyranose | intracellular | 3.2.1.22 | AMIS_28310 or AMIS_29900 or AMIS_64830 | -
Galactosylglycerol galactohydrolase | H2O + 3-beta-D-galactosyl-sn-glycerol ⇌ alditol + D-galactopyranose | intracellular | 3.2.1.22 | AMIS_28310 or AMIS_29900 or AMIS_64830 | -
Epimelibiose galactohydrolase | H2O + Epimelibiose ⇌ D-mannopyranose + D-galactopyranose | intracellular | 3.2.1.22 | AMIS_28310 or AMIS_29900 or AMIS_64830 | -
Melibiitol galactohydrolase | H2O + 1-O-β-D-glucopyranosyl-D-mannitol ⇌ D-glucitol + D-galactopyranose | intracellular | 3.2.1.22 | AMIS_28310 or AMIS_29900 or AMIS_64830 | -
3-O-alpha-D-Galactosyl-1D-myo-inositol galactohydrolase | H2O + alpha-D-galactosyl-(1->3)-1D-myo-inositol ⇌ myo-inositol + D-galactopyranose | intracellular | 3.2.1.22 | AMIS_28310 or AMIS_29900 or AMIS_64830 | -
Galactan galactohydrolase | H2O + galactan ⇌ galactan + D-galactopyranose | intracellular | 3.2.1.23 | AMIS_10040 or AMIS_57640 or AMIS_64870 | -
melibiose galactohydrolase | melibiose + H2O ⇌ D-glucopyranose + D-galactopyranose | intracellular | 3.2.1.20, 3.2.1.22 | AMIS_28310 or AMIS_29900 or AMIS_64830 | -
sucrose glucohydrolase | sucrose + H2O ⇌ beta-D-fructofuranose + D-glucopyranose | intracellular | 3.2.1.10, 3.2.1.20, 3.2.1.26, 3.2.1.48 | AMIS_10420 or AMIS_38190 or AMIS_61430 or AMIS_65920 or AMIS_65760 | -
UTP:D-Tagatose 6-phosphate 1-phosphotransferase | 2 H(+) + D-tagatose 1,6-bisphosphate + UDP ⇌ UTP (3-) + D-tagatofuranose 6-phosphate(2-) | intracellular | 2.7.1.11 | AMIS_14580 | -
ATP:D-tagatose-6-phosphate 1-phosphotransferase | H(+) + D-tagatose 1,6-bisphosphate + ADP ⇌ ATP + D-tagatofuranose 6-phosphate(2-) | intracellular | 2.7.1.11, 2.7.1.144, 2.7.1.145, 2.7.1.56 | AMIS_14580 | -
CTP:D-Tagatose 6-phosphate 1-phosphotransferase | 2 H(+) + D-tagatose 1,6-bisphosphate + CDP ⇌ CTP(3-) + D-tagatofuranose 6-phosphate(2-) | intracellular | 2.7.1.11 | AMIS_14580 | -
ITP:D-Tagatose 6-phosphate 1-phosphotransferase | 2 H(+) + D-tagatose 1,6-bisphosphate + IDP ⇌ ITP(3-) + D-tagatofuranose 6-phosphate(2-) | intracellular | 2.7.1.11 | AMIS_14580 | -
ATP:alpha-D-glucose 6-phosphotransferase | H(+) + alpha-D-glucose 6-phosphate(2-) + ADP ⇌ ATP + alpha-D-glucose | intracellular | 2.7.1.1, 2.7.1.2 | AMIS_14420 or AMIS_24620 or AMIS_77190 or AMIS_54510 or AMIS_68020 | -
alpha-D-Glucose 6-phosphate phosphohydrolase | H2O + alpha-D-glucose 6-phosphate(2-) ⇌ phosphate + alpha-D-glucose | intracellular | 3.1.3.9 | AMIS_14420 or AMIS_24620 or AMIS_54510 or AMIS_68020 or AMIS_77190 | -